One subsystem of LF82 (PaulineGHG/aucomana), a genome-scale metabolic model of an organism or community that the file does not name: 5 reactions and 5 genes.

1. 2-isopropylmalate synthase
   3-methyl-2-oxobutanoate + H2O + acetyl-CoA => H+ + (2S)-2-isopropylmalate + CoA  (cytosol)
   Genes: LF82_1178

2. 3-isopropylmalate dehydratase
   2-isopropylmaleate + H2O <=> (2S)-2-isopropylmalate  (cytosol)
   Genes: (LF82_1180) or (LF82_1181)

3. 3-isopropylmalate dehydrogenase
   (2R,3S)-3-isopropylmalate + NAD+ => (2S)-2-isopropyl-3-oxosuccinate + NADH + H+  (cytosol)
   Genes: (LF82_3157) or (LF82_1179)

4. 2-Oxo-4-methyl-3-carboxypentanoate decarboxylation
   H+ + (2S)-2-isopropyl-3-oxosuccinate => 4-methyl-2-oxopentanoate + CO2  (cytosol)

5. 3-isopropylmalate dehydratase
   (2R,3S)-3-isopropylmalate <=> 2-isopropylmaleate + H2O  (cytosol)
   Genes: (LF82_1180) or (LF82_1181)

Genes: LF82_1178, LF82_3157, LF82_1179, LF82_1180, LF82_1181

Subsystem: 3-methylbutanol biosynthesis (engineered)